Transport, extracellular in Mus musculus (part 23 of 34)
Subsystem of Mus musculus (SchroederLabWSU/ecMMU1868-TPS), a genome-scale metabolic model of Mus musculus. It holds 6163 reactions and 291 genes.

reaction | equation | compartment | EC | gene rule | PMID
ELAIDCRNtd_REV: Transport of Elaidic Carnitine by Diffusion (reversible) | Elaidic carnitine [extracellular] => Elaidic carnitine [cytoplasm] | several | - | - | -
ELAIDCRNte: Transport of Elaidic Carnitine, Sodium Symport | Elaidic carnitine [cytoplasm] + Sodium [cytoplasm] => Elaidic carnitine [extracellular] + Sodium [extracellular] | several | - | - | -
ELAIDCRNte_REV: Transport of Elaidic Carnitine, Sodium Symport (reversible) | Elaidic carnitine [extracellular] + Sodium [extracellular] => Elaidic carnitine [cytoplasm] + Sodium [cytoplasm] | several | - | - | -
ELAIDt: Fatty acid transport via diffusion | (9E)-Octadecenoic Acid [extracellular] => (9E)-Octadecenoic Acid [cytoplasm] | several | - | Slc27a2 | -
ELAIDt_REV: Fatty acid transport via diffusion (reversible) | (9E)-Octadecenoic Acid [cytoplasm] => (9E)-Octadecenoic Acid [extracellular] | several | - | Slc27a2 | -
r1519: ATP-binding Cassette (ABC) TCDB:3.A.1.211.1 | ATP [cytoplasm] + (9E)-Octadecenoic Acid [cytoplasm] + H2O [cytoplasm] => ADP [cytoplasm] + (9E)-Octadecenoic Acid [extracellular] + H+ [cytoplasm] + Orthophosphate [cytoplasm] | several | - | Abca1 | -
ESTRADIOLt: Transport of Estradiol | Estradiol [extracellular] => Estradiol [cytoplasm] | several | - | - | -
ESTRADIOLt_REV: Transport of Estradiol (reversible) | Estradiol [cytoplasm] => Estradiol [extracellular] | several | - | - | -
ESTRIOLATP: Transport of Estriol | ATP [cytoplasm] + Estriol [cytoplasm] + H2O [cytoplasm] => ADP [cytoplasm] + Estriol [extracellular] + H+ [cytoplasm] + Orthophosphate [cytoplasm] | several | - | - | -
HMR_9176_REV: HMR 9176 (reversible) | Estriol [extracellular] => Estriol [cytoplasm] | several | - | - | -
HMR_9176: HMR 9176 | Estriol [cytoplasm] => Estriol [extracellular] | several | - | - | -
ETHAMPtr: Transport of Ethanolamine Phosphate | Ethanolamine Phosphate [extracellular] => Ethanolamine Phosphate [cytoplasm] | several | - | - | -
ETHAMPtr_REV: Transport of Ethanolamine Phosphate (reversible) | Ethanolamine Phosphate [cytoplasm] => Ethanolamine Phosphate [extracellular] | several | - | - | -
ETHAt: Ethanolamine transport via diffusion  extracellular | Ethanolamine [extracellular] => Ethanolamine [cytoplasm] | several | - | - | -
ETHAt_REV: Ethanolamine transport via diffusion  extracellular (reversible) | Ethanolamine [cytoplasm] => Ethanolamine [extracellular] | several | - | - | -
ETOHt: Ethanol reversible transport | Ethanol [extracellular] => Ethanol [cytoplasm] | several | - | - | -
ETOHt_REV: Ethanol reversible transport (reversible) | Ethanol [cytoplasm] => Ethanol [extracellular] | several | - | - | -
F1Ate: Transport of F1Alpha, Lysosomal | F1Alpha [extracellular] => F1Alpha [lysosome] | several | - | - | -
F1Ate_REV: Transport of F1Alpha, Lysosomal (reversible) | F1Alpha [lysosome] => F1Alpha [extracellular] | several | - | - | -
F1Ate2: Transport of F1Alpha, Golgi Apparatus | F1Alpha [extracellular] => F1Alpha [Golgi] | several | - | - | -
F1Ate2_REV: Transport of F1Alpha, Golgi Apparatus (reversible) | F1Alpha [Golgi] => F1Alpha [extracellular] | several | - | - | -
FATP1t_EXP_1: Fatty acid electroneutral transport | Hexadecanoate (N-C16:0) [cytoplasm] + Sodium [cytoplasm] => Hexadecanoate (N-C16:0) [extracellular] + Sodium [extracellular] | several | - | Slc27a1 | -
FATP1t_REV_EXP_1: Fatty acid electroneutral transport (reversible) | Hexadecanoate (N-C16:0) [extracellular] + Sodium [extracellular] => Hexadecanoate (N-C16:0) [cytoplasm] + Sodium [cytoplasm] | several | - | Slc27a1 | -
FATP1t_EXP_2: Fatty acid electroneutral transport | Hexadecanoate (N-C16:0) [cytoplasm] + Sodium [cytoplasm] => Hexadecanoate (N-C16:0) [extracellular] + Sodium [extracellular] | several | - | Slc27a4 | -
FATP1t_REV_EXP_2: Fatty acid electroneutral transport (reversible) | Hexadecanoate (N-C16:0) [extracellular] + Sodium [extracellular] => Hexadecanoate (N-C16:0) [cytoplasm] + Sodium [cytoplasm] | several | - | Slc27a4 | -
FATP1t_EXP_3: Fatty acid electroneutral transport | Hexadecanoate (N-C16:0) [cytoplasm] + Sodium [cytoplasm] => Hexadecanoate (N-C16:0) [extracellular] + Sodium [extracellular] | several | - | Slc27a3 | -
FATP1t_REV_EXP_3: Fatty acid electroneutral transport (reversible) | Hexadecanoate (N-C16:0) [extracellular] + Sodium [extracellular] => Hexadecanoate (N-C16:0) [cytoplasm] + Sodium [cytoplasm] | several | - | Slc27a3 | -
HDCAt_REV: Hexadecanoate  n C160  transport in via uniport (reversible) | Hexadecanoate (N-C16:0) [cytoplasm] => Hexadecanoate (N-C16:0) [extracellular] | several | - | Slc27a5 | -
HDCAt: Hexadecanoate  n C160  transport in via uniport | Hexadecanoate (N-C16:0) [extracellular] => Hexadecanoate (N-C16:0) [cytoplasm] | several | - | Slc27a5 | -
r1515: ATP-binding Cassette (ABC) TCDB:3.A.1.211.1 | ATP [cytoplasm] + H2O [cytoplasm] + Hexadecanoate (N-C16:0) [cytoplasm] => ADP [cytoplasm] + H+ [cytoplasm] + Hexadecanoate (N-C16:0) [extracellular] + Orthophosphate [cytoplasm] | several | - | Abca1 | -
PALFATPtc: Uptake of Hexadecanoate by the enterocytes | ATP [cytoplasm] + CoA [cytoplasm] + Hexadecanoate (N-C16:0) [extracellular] => AMP [cytoplasm] + Palmitoyl Coenzyme A (N-C16:0 Coenzyme A) [cytoplasm] + Diphosphate [cytoplasm] | several | 6.2.1.3 | Slc27a4 | -
FATP2t: Fatty acid electroneutral transport | Sodium [cytoplasm] + Octadecenoate (N-C18:1) [cytoplasm] => Sodium [extracellular] + Octadecenoate (N-C18:1) [extracellular] | several | - | Slc27a1 | -
FATP2t_REV: Fatty acid electroneutral transport (reversible) | Sodium [extracellular] + Octadecenoate (N-C18:1) [extracellular] => Sodium [cytoplasm] + Octadecenoate (N-C18:1) [cytoplasm] | several | - | Slc27a1 | -
OCDCEAt_REV: Octadecenoate  n C181  transport in via uniport (reversible) | Octadecenoate (N-C18:1) [cytoplasm] => Octadecenoate (N-C18:1) [extracellular] | several | - | Slc27a5 | -
OCDCEAt: Octadecenoate  n C181  transport in via uniport | Octadecenoate (N-C18:1) [extracellular] => Octadecenoate (N-C18:1) [cytoplasm] | several | - | Slc27a5 | -
r1516: ATP-binding Cassette (ABC) TCDB:3.A.1.211.1 | ATP [cytoplasm] + H2O [cytoplasm] + Octadecenoate (N-C18:1) [cytoplasm] => ADP [cytoplasm] + H+ [cytoplasm] + Octadecenoate (N-C18:1) [extracellular] + Orthophosphate [cytoplasm] | several | - | Abca1 | -
OLEICFATPtc: Uptake of octadecenoate by the enterocytes | ATP [cytoplasm] + CoA [cytoplasm] + Octadecenoate (N-C18:1) [extracellular] => AMP [cytoplasm] + Octadecenoyl Coenzyme A (N-C18:1 Coenzyme A) [cytoplasm] + Diphosphate [cytoplasm] | several | - | Slc27a4 | -
FATP3t: Fatty acid electroneutral transport | Sodium [cytoplasm] + Octadecanoate (N-C18:0) [cytoplasm] => Sodium [extracellular] + Octadecanoate (N-C18:0) [extracellular] | several | - | Slc27a1 | -
FATP3t_REV: Fatty acid electroneutral transport (reversible) | Sodium [extracellular] + Octadecanoate (N-C18:0) [extracellular] => Sodium [cytoplasm] + Octadecanoate (N-C18:0) [cytoplasm] | several | - | Slc27a1 | -
HMR_0253: HMR 0253 | ATP [cytoplasm] + H2O [cytoplasm] + Octadecanoate (N-C18:0) [cytoplasm] => ADP [cytoplasm] + H+ [cytoplasm] + Octadecanoate (N-C18:0) [extracellular] + Orthophosphate [cytoplasm] | several | - | Abca1 | -
OCDCAFATPc: Uptake of octadecanoate (n-C18:0) by the enterocytes | ATP [cytoplasm] + CoA [cytoplasm] + Octadecanoate (N-C18:0) [extracellular] => AMP [cytoplasm] + Diphosphate [cytoplasm] + Stearoyl Coenzyme A (N-C18:0 Coenzyme A) [cytoplasm] | several | 6.2.1.3 | - | -
OCDCAt: Octadecanoate  n C180  transport in via uniport | Octadecanoate (N-C18:0) [extracellular] => Octadecanoate (N-C18:0) [cytoplasm] | several | - | Slc27a5 | -
OCDCAt_REV: Octadecanoate  n C180  transport in via uniport (reversible) | Octadecanoate (N-C18:0) [cytoplasm] => Octadecanoate (N-C18:0) [extracellular] | several | - | Slc27a5 | -
FATP8t_EXP_1: Fatty acid electroneutral transport | Lignocerate [cytoplasm] + Sodium [cytoplasm] => Lignocerate [extracellular] + Sodium [extracellular] | several | - | Slc27a5 | -
FATP8t_REV_EXP_1: Fatty acid electroneutral transport (reversible) | Lignocerate [extracellular] + Sodium [extracellular] => Lignocerate [cytoplasm] + Sodium [cytoplasm] | several | - | Slc27a5 | -
FATP8t_EXP_2: Fatty acid electroneutral transport | Lignocerate [cytoplasm] + Sodium [cytoplasm] => Lignocerate [extracellular] + Sodium [extracellular] | several | - | Slc27a2 | -
FATP8t_REV_EXP_2: Fatty acid electroneutral transport (reversible) | Lignocerate [extracellular] + Sodium [extracellular] => Lignocerate [cytoplasm] + Sodium [cytoplasm] | several | - | Slc27a2 | -
LGNCt_REV: Fatty acid transport via diffusion (reversible) | Lignocerate [cytoplasm] => Lignocerate [extracellular] | several | - | Slc27a2 | -
LGNCFATPtc_EXP_1: Lignocerate Transport by FATP | ATP [cytoplasm] + CoA [cytoplasm] + Lignocerate [extracellular] => AMP [cytoplasm] + Diphosphate [cytoplasm] + Tetracosanoyl Coenzyme A [cytoplasm] | several | - | Slc27a1 | -
LGNCFATPtc_EXP_2: Lignocerate Transport by FATP | ATP [cytoplasm] + CoA [cytoplasm] + Lignocerate [extracellular] => AMP [cytoplasm] + Diphosphate [cytoplasm] + Tetracosanoyl Coenzyme A [cytoplasm] | several | - | Slc27a2 | -
LGNCt: Fatty acid transport via diffusion | Lignocerate [extracellular] => Lignocerate [cytoplasm] | several | - | Slc27a2 | -
r1522: ATP-binding Cassette (ABC) TCDB:3.A.1.211.1 | ATP [cytoplasm] + H2O [cytoplasm] + Lignocerate [cytoplasm] => ADP [cytoplasm] + H+ [cytoplasm] + Lignocerate [extracellular] + Orthophosphate [cytoplasm] | several | - | Abca1 | -
FDPte: Transport to Extracellular Space | D-Fructose 1,6-Bisphosphate [cytoplasm] => D-Fructose 1,6-Bisphosphate [extracellular] | several | - | - | -
FDPte_REV: Transport to Extracellular Space (reversible) | D-Fructose 1,6-Bisphosphate [extracellular] => D-Fructose 1,6-Bisphosphate [cytoplasm] | several | - | - | -
FNA5MOXAMte: Formyl-N-Acetyl-5-Methoxykynurenamine Diffusion, Cytosol | Formyl-N-Acetyl-5-Methoxykynurenamine [cytoplasm] => Formyl-N-Acetyl-5-Methoxykynurenamine [extracellular] | several | - | - | -
FNA5MOXAMte_REV: Formyl-N-Acetyl-5-Methoxykynurenamine Diffusion, Cytosol (reversible) | Formyl-N-Acetyl-5-Methoxykynurenamine [extracellular] => Formyl-N-Acetyl-5-Methoxykynurenamine [cytoplasm] | several | - | - | -
FORGLUt: Transport of N-Formimidoyl-L-Glutamate | N-Formimidoyl-L-Glutamate [cytoplasm] => N-Formimidoyl-L-Glutamate [extracellular] | several | - | - | -
FORGLUt_REV: Transport of N-Formimidoyl-L-Glutamate (reversible) | N-Formimidoyl-L-Glutamate [extracellular] => N-Formimidoyl-L-Glutamate [cytoplasm] | several | - | - | -
FRUt1r_EXP_1: D-fructose transport in via uniport | D-Fructose [extracellular] => D-Fructose [cytoplasm] | several | - | Slc2a8 | -
FRUt1r_REV_EXP_1: D-fructose transport in via uniport (reversible) | D-Fructose [cytoplasm] => D-Fructose [extracellular] | several | - | Slc2a8 | -
FRUt1r_EXP_2: D-fructose transport in via uniport | D-Fructose [extracellular] => D-Fructose [cytoplasm] | several | - | Slc2a2 | -
FRUt1r_REV_EXP_2: D-fructose transport in via uniport (reversible) | D-Fructose [cytoplasm] => D-Fructose [extracellular] | several | - | Slc2a2 | -
FRUt1r_EXP_3: D-fructose transport in via uniport | D-Fructose [extracellular] => D-Fructose [cytoplasm] | several | - | Slc2a7 | -
FRUt1r_REV_EXP_3: D-fructose transport in via uniport (reversible) | D-Fructose [cytoplasm] => D-Fructose [extracellular] | several | - | Slc2a7 | -
FRUt1r_EXP_4: D-fructose transport in via uniport | D-Fructose [extracellular] => D-Fructose [cytoplasm] | several | - | Slc2a5 | -
FRUt1r_REV_EXP_4: D-fructose transport in via uniport (reversible) | D-Fructose [cytoplasm] => D-Fructose [extracellular] | several | - | Slc2a5 | -
FRUt4_EXP_1: D-fructose transport  via sodium cotransport | D-Fructose [extracellular] + Sodium [extracellular] => D-Fructose [cytoplasm] + Sodium [cytoplasm] | several | - | Slc5a10 | -
FRUt4_REV_EXP_1: D-fructose transport  via sodium cotransport (reversible) | D-Fructose [cytoplasm] + Sodium [cytoplasm] => D-Fructose [extracellular] + Sodium [extracellular] | several | - | Slc5a10 | -
FRUt4_EXP_2: D-fructose transport  via sodium cotransport | D-Fructose [extracellular] + Sodium [extracellular] => D-Fructose [cytoplasm] + Sodium [cytoplasm] | several | - | Slc5a9 | -
FRUt4_REV_EXP_2: D-fructose transport  via sodium cotransport (reversible) | D-Fructose [cytoplasm] + Sodium [cytoplasm] => D-Fructose [extracellular] + Sodium [extracellular] | several | - | Slc5a9 | -
FUC13GALACGLCGAL14ACGLCGALGLUSIDEte: Blood group intracellular transport | Iii3Fuc-Nlc6Cer [extracellular] => Iii3Fuc-Nlc6Cer [cytoplasm] | several | - | - | -
FUC13GALACGLCGAL14ACGLCGALGLUSIDEte_REV: Blood group intracellular transport (reversible) | Iii3Fuc-Nlc6Cer [cytoplasm] => Iii3Fuc-Nlc6Cer [extracellular] | several | - | - | -
FUC14GALACGLCGALGLUSIDEte: Blood group intracellular transport | Lea Glycolipid [extracellular] => Lea Glycolipid [cytoplasm] | several | - | - | -
FUC14GALACGLCGALGLUSIDEte_REV: Blood group intracellular transport (reversible) | Lea Glycolipid [cytoplasm] => Lea Glycolipid [extracellular] | several | - | - | -
FUCACGALFUCGALACGLCGALGLUSIDEte: Blood group intracellular transport | (Gal)2 (GalNac)1 (Glc)1 (GlcNac)1 (LFuc)2 (Cer)1 [extracellular] => (Gal)2 (GalNac)1 (Glc)1 (GlcNac)1 (LFuc)2 (Cer)1 [cytoplasm] | several | - | - | -
FUCACGALFUCGALACGLCGALGLUSIDEte_REV: Blood group intracellular transport (reversible) | (Gal)2 (GalNac)1 (Glc)1 (GlcNac)1 (LFuc)2 (Cer)1 [cytoplasm] => (Gal)2 (GalNac)1 (Glc)1 (GlcNac)1 (LFuc)2 (Cer)1 [extracellular] | several | - | - | -
FUCACNGAL14ACGLCGALGLUSIDEte: Blood group intracellular transport | Iv3-A-Neuac,Iii3-A-Fuc-Nlc4Cer [extracellular] => Iv3-A-Neuac,Iii3-A-Fuc-Nlc4Cer [cytoplasm] | several | - | - | -
FUCACNGAL14ACGLCGALGLUSIDEte_REV: Blood group intracellular transport (reversible) | Iv3-A-Neuac,Iii3-A-Fuc-Nlc4Cer [cytoplasm] => Iv3-A-Neuac,Iii3-A-Fuc-Nlc4Cer [extracellular] | several | - | - | -
FUCACNGALACGLCGALGLUSIDEte: Blood group intracellular transport | Iv3-A-Neu5Ac,Iii4-A-Fuc-Lc4Cer [extracellular] => Iv3-A-Neu5Ac,Iii4-A-Fuc-Lc4Cer [cytoplasm] | several | - | - | -
FUCACNGALACGLCGALGLUSIDEte_REV: Blood group intracellular transport (reversible) | Iv3-A-Neu5Ac,Iii4-A-Fuc-Lc4Cer [cytoplasm] => Iv3-A-Neu5Ac,Iii4-A-Fuc-Lc4Cer [extracellular] | several | - | - | -
FUCFUC12GAL14ACGLCGALGLUSIDEte: Blood group intracellular transport | Ley Glycolipid [extracellular] => Ley Glycolipid [cytoplasm] | several | - | - | -
FUCFUC12GAL14ACGLCGALGLUSIDEte_REV: Blood group intracellular transport (reversible) | Ley Glycolipid [cytoplasm] => Ley Glycolipid [extracellular] | several | - | - | -
FUCFUC132GALACGLCGAL14ACGLCGALGLUSIDEte: Blood group intracellular transport | V3Fuc,Iii3Fuc-Nlc6Cer [extracellular] => V3Fuc,Iii3Fuc-Nlc6Cer [cytoplasm] | several | - | - | -
FUCFUC132GALACGLCGAL14ACGLCGALGLUSIDEte_REV: Blood group intracellular transport (reversible) | V3Fuc,Iii3Fuc-Nlc6Cer [cytoplasm] => V3Fuc,Iii3Fuc-Nlc6Cer [extracellular] | several | - | - | -
FUCFUCFUCGALACGLC13GALACGLCGAL14ACGLCGALGLUSIDEte: Blood group intracellular transport | (Gal)4 (Glc)1 (GlcNac)3 (LFuc)3 (Cer)1 [extracellular] => (Gal)4 (Glc)1 (GlcNac)3 (LFuc)3 (Cer)1 [cytoplasm] | several | - | - | -
FUCFUCFUCGALACGLC13GALACGLCGAL14ACGLCGALGLUSIDEte_REV: Blood group intracellular transport (reversible) | (Gal)4 (Glc)1 (GlcNac)3 (LFuc)3 (Cer)1 [cytoplasm] => (Gal)4 (Glc)1 (GlcNac)3 (LFuc)3 (Cer)1 [extracellular] | several | - | - | -
FUCFUCFUCGALACGLCGAL14ACGLCGALGLUSIDEte: Blood group intracellular transport | (Gal)3 (Glc)1 (GlcNac)2 (LFuc)3 (Cer)1 [extracellular] => (Gal)3 (Glc)1 (GlcNac)2 (LFuc)3 (Cer)1 [cytoplasm] | several | - | - | -
FUCFUCFUCGALACGLCGAL14ACGLCGALGLUSIDEte_REV: Blood group intracellular transport (reversible) | (Gal)3 (Glc)1 (GlcNac)2 (LFuc)3 (Cer)1 [cytoplasm] => (Gal)3 (Glc)1 (GlcNac)2 (LFuc)3 (Cer)1 [extracellular] | several | - | - | -
FUCFUCGALACGLCGALGLUSIDEte: Blood group intracellular transport | Leb Glycolipid [extracellular] => Leb Glycolipid [cytoplasm] | several | - | - | -
FUCFUCGALACGLCGALGLUSIDEte_REV: Blood group intracellular transport (reversible) | Leb Glycolipid [cytoplasm] => Leb Glycolipid [extracellular] | several | - | - | -
FUCGAL14ACGLCGALGLUSIDEte: Blood group intracellular transport | Lacto-N-Fucopentaosyl Iii Ceramide [extracellular] => Lacto-N-Fucopentaosyl Iii Ceramide [cytoplasm] | several | - | - | -
FUCGAL14ACGLCGALGLUSIDEte_REV: Blood group intracellular transport (reversible) | Lacto-N-Fucopentaosyl Iii Ceramide [cytoplasm] => Lacto-N-Fucopentaosyl Iii Ceramide [extracellular] | several | - | - | -
FUCGALFUCGALACGLCGALGLUSIDEte: Blood group intracellular transport | (Gal)3 (Glc)1 (GlcNac)1 (LFuc)2 (Cer)1 [extracellular] => (Gal)3 (Glc)1 (GlcNac)1 (LFuc)2 (Cer)1 [cytoplasm] | several | - | - | -
FUCGALFUCGALACGLCGALGLUSIDEte_REV: Blood group intracellular transport (reversible) | (Gal)3 (Glc)1 (GlcNac)1 (LFuc)2 (Cer)1 [cytoplasm] => (Gal)3 (Glc)1 (GlcNac)1 (LFuc)2 (Cer)1 [extracellular] | several | - | - | -
FUCGALGBSIDEte: Transport of Fucosyl Galactosylgloboside | Fucosyl Galactosylgloboside [cytoplasm] => Fucosyl Galactosylgloboside [extracellular] | several | - | - | -
FUCGALGBSIDEte_REV: Transport of Fucosyl Galactosylgloboside (reversible) | Fucosyl Galactosylgloboside [extracellular] => Fucosyl Galactosylgloboside [cytoplasm] | several | - | - | -
FUMtr: Fumarate transport via diffusion (reversible) | Fumarate [extracellular] => Fumarate [cytoplasm] | several | - | - | -
FUMtr_REV: Fumarate transport via diffusion (reversible) (reversible) | Fumarate [cytoplasm] => Fumarate [extracellular] | several | - | - | -
G3PCt: Glycero 3 phosphocholine transport  extracellular to cytosol | Glycerophosphocholine [extracellular] => Glycerophosphocholine [cytoplasm] | several | - | - | -
G3PCt_REV: Glycero 3 phosphocholine transport  extracellular to cytosol (reversible) | Glycerophosphocholine [cytoplasm] => Glycerophosphocholine [extracellular] | several | - | - | -
GALACGLCGALGBSIDEte: Transport of Gal-GlcNac-Gal Globoside | Gal-GlcNac-Gal Globoside [cytoplasm] => Gal-GlcNac-Gal Globoside [extracellular] | several | - | - | -
GALACGLCGALGBSIDEte_REV: Transport of Gal-GlcNac-Gal Globoside (reversible) | Gal-GlcNac-Gal Globoside [extracellular] => Gal-GlcNac-Gal Globoside [cytoplasm] | several | - | - | -
GALAMtr: Galactosamine Import | D-Galactosamine [extracellular] => D-Galactosamine [cytoplasm] | several | - | - | -
GALAMtr_REV: Galactosamine Import (reversible) | D-Galactosamine [cytoplasm] => D-Galactosamine [extracellular] | several | - | - | -
GALFUC12GAL14ACGLCGALGLUSIDEte: Blood group intracellular transport | (Gal)3 (Glc)1 (GlcNac)1 (LFuc)1 (Cer)1 [extracellular] => (Gal)3 (Glc)1 (GlcNac)1 (LFuc)1 (Cer)1 [cytoplasm] | several | - | - | -
GALFUC12GAL14ACGLCGALGLUSIDEte_REV: Blood group intracellular transport (reversible) | (Gal)3 (Glc)1 (GlcNac)1 (LFuc)1 (Cer)1 [cytoplasm] => (Gal)3 (Glc)1 (GlcNac)1 (LFuc)1 (Cer)1 [extracellular] | several | - | - | -
GALFUCGALACGLCGAL14ACGLCGALGLUSIDEte: Blood group intracellular transport | (Gal)4 (Glc)1 (GlcNac)2 (LFuc)1 (Cer)1 [extracellular] => (Gal)4 (Glc)1 (GlcNac)2 (LFuc)1 (Cer)1 [cytoplasm] | several | - | - | -
GALFUCGALACGLCGAL14ACGLCGALGLUSIDEte_REV: Blood group intracellular transport (reversible) | (Gal)4 (Glc)1 (GlcNac)2 (LFuc)1 (Cer)1 [cytoplasm] => (Gal)4 (Glc)1 (GlcNac)2 (LFuc)1 (Cer)1 [extracellular] | several | - | - | -
GALGALFUCFUCGALACGLCGALACGLCGAL14ACGLCGALGLUSIDEte: Blood group intracellular transport | (Gal)6 (Glc)1 (GlcNac)3 (LFuc)2 (Cer)1 [extracellular] => (Gal)6 (Glc)1 (GlcNac)3 (LFuc)2 (Cer)1 [cytoplasm] | several | - | - | -
GALGALFUCFUCGALACGLCGALACGLCGAL14ACGLCGALGLUSIDEte_REV: Blood group intracellular transport (reversible) | (Gal)6 (Glc)1 (GlcNac)3 (LFuc)2 (Cer)1 [cytoplasm] => (Gal)6 (Glc)1 (GlcNac)3 (LFuc)2 (Cer)1 [extracellular] | several | - | - | -
GALGALGALTHCRMte: Transport of Gal-Gal-Gal-Gal-Gal-Glc-Cer | Gal-Gal-Gal-Gal-Gal-Glc-Cer [cytoplasm] => Gal-Gal-Gal-Gal-Gal-Glc-Cer [extracellular] | several | - | - | -
GALGALGALTHCRMte_REV: Transport of Gal-Gal-Gal-Gal-Gal-Glc-Cer (reversible) | Gal-Gal-Gal-Gal-Gal-Glc-Cer [extracellular] => Gal-Gal-Gal-Gal-Gal-Glc-Cer [cytoplasm] | several | - | - | -
GALGLUSIDEtg2: Lactosylceramide Endocytosis | Galactosyl Glucosyl Ceramide [extracellular] => Galactosyl Glucosyl Ceramide [Golgi] | several | - | - | -
GALGLUSIDEtl2: Lactosylceramide Endocytosis | Galactosyl Glucosyl Ceramide [extracellular] => Galactosyl Glucosyl Ceramide [lysosome] | several | - | - | -
GALSGLT1le: Transport of D-Galactose from extracellular space to cytosol of mucosal cells in small intestine | ATP [cytoplasm] + D-Galactose [extracellular] + H2O [cytoplasm] + 2 Sodium [extracellular] => ADP [cytoplasm] + D-Galactose [cytoplasm] + H+ [cytoplasm] + 2 Sodium [cytoplasm] + Orthophosphate [cytoplasm] | several | - | Slc5a1 | -
GALt1r_REV_EXP_1: Galactose transport (uniport) (reversible) | D-Galactose [cytoplasm] => D-Galactose [extracellular] | several | - | Slc2a8 | -
GALt1r_EXP_1: Galactose transport (uniport) | D-Galactose [extracellular] => D-Galactose [cytoplasm] | several | - | Slc2a8 | -
GALt1r_REV_EXP_2: Galactose transport (uniport) (reversible) | D-Galactose [cytoplasm] => D-Galactose [extracellular] | several | - | Slc2a1 | -
GALt1r_EXP_2: Galactose transport (uniport) | D-Galactose [extracellular] => D-Galactose [cytoplasm] | several | - | Slc2a1 | -
GALt1r_REV_EXP_3: Galactose transport (uniport) (reversible) | D-Galactose [cytoplasm] => D-Galactose [extracellular] | several | - | Slc2a3 | -
GALt1r_EXP_3: Galactose transport (uniport) | D-Galactose [extracellular] => D-Galactose [cytoplasm] | several | - | Slc2a3 | -
GALt1r_REV_EXP_4: Galactose transport (uniport) (reversible) | D-Galactose [cytoplasm] => D-Galactose [extracellular] | several | - | Slc2a2 | -
GALt1r_EXP_4: Galactose transport (uniport) | D-Galactose [extracellular] => D-Galactose [cytoplasm] | several | - | Slc2a2 | -
GALt1r_REV_EXP_5: Galactose transport (uniport) (reversible) | D-Galactose [cytoplasm] => D-Galactose [extracellular] | several | - | Slc2a10 | -
GALt1r_EXP_5: Galactose transport (uniport) | D-Galactose [extracellular] => D-Galactose [cytoplasm] | several | - | Slc2a10 | -
GALt2_2_REV: D-galactose transport  via proton symport (reversible) | D-Galactose [cytoplasm] + 2 H+ [cytoplasm] => D-Galactose [extracellular] + 2 H+ [extracellular] | several | - | Slc5a1 | -
GALt2_2: D-galactose transport  via proton symport | D-Galactose [extracellular] + 2 H+ [extracellular] => D-Galactose [cytoplasm] + 2 H+ [cytoplasm] | several | - | Slc5a1 | -
GALt4_REV_EXP_1: Galactose transport via sodium symport (reversible) | D-Galactose [cytoplasm] + Sodium [cytoplasm] => D-Galactose [extracellular] + Sodium [extracellular] | several | - | Slc5a2 | -
GALt4_2: Galactose transport via sodium symport | D-Galactose [extracellular] + 2 Sodium [extracellular] => D-Galactose [cytoplasm] + 2 Sodium [cytoplasm] | several | - | Slc5a1 | -
GALt4_REV_EXP_2: Galactose transport via sodium symport (reversible) | D-Galactose [cytoplasm] + Sodium [cytoplasm] => D-Galactose [extracellular] + Sodium [extracellular] | several | - | Slc5a9 | -
GALt4_EXP_1: Galactose transport via sodium symport | D-Galactose [extracellular] + Sodium [extracellular] => D-Galactose [cytoplasm] + Sodium [cytoplasm] | several | - | Slc5a2 | -
GALt4_REV_EXP_3: Galactose transport via sodium symport (reversible) | D-Galactose [cytoplasm] + Sodium [cytoplasm] => D-Galactose [extracellular] + Sodium [extracellular] | several | - | Slc5a10 | -
GALt4_EXP_2: Galactose transport via sodium symport | D-Galactose [extracellular] + Sodium [extracellular] => D-Galactose [cytoplasm] + Sodium [cytoplasm] | several | - | Slc5a9 | -
GALt4_EXP_3: Galactose transport via sodium symport | D-Galactose [extracellular] + Sodium [extracellular] => D-Galactose [cytoplasm] + Sodium [cytoplasm] | several | - | Slc5a10 | -
GALTt: Transport of Galactitol | Galactitol [cytoplasm] => Galactitol [extracellular] | several | - | - | -
GALTt_REV: Transport of Galactitol (reversible) | Galactitol [extracellular] => Galactitol [cytoplasm] | several | - | - | -
GAMt1r_EXP_1: Glucosamine transport (uniport) | D-Glucosamine [extracellular] => D-Glucosamine [cytoplasm] | several | - | Slc2a1 | -
GAMt1r_REV_EXP_1: Glucosamine transport (uniport) (reversible) | D-Glucosamine [cytoplasm] => D-Glucosamine [extracellular] | several | - | Slc2a1 | -
GAMt1r_EXP_2: Glucosamine transport (uniport) | D-Glucosamine [extracellular] => D-Glucosamine [cytoplasm] | several | - | Slc2a4 | -
GAMt1r_REV_EXP_2: Glucosamine transport (uniport) (reversible) | D-Glucosamine [cytoplasm] => D-Glucosamine [extracellular] | several | - | Slc2a4 | -
GAMt1r_EXP_3: Glucosamine transport (uniport) | D-Glucosamine [extracellular] => D-Glucosamine [cytoplasm] | several | - | Slc2a2 | -
GAMt1r_REV_EXP_3: Glucosamine transport (uniport) (reversible) | D-Glucosamine [cytoplasm] => D-Glucosamine [extracellular] | several | - | Slc2a2 | -
GBSIDEte: Globoside transport | Globoside [cytoplasm] => Globoside [extracellular] | several | - | - | -
GBSIDEte_REV: Globoside transport (reversible) | Globoside [extracellular] => Globoside [cytoplasm] | several | - | - | -
GD1B2te: Gd1b2 hs transport | Gd1Beta [cytoplasm] => Gd1Beta [extracellular] | several | - | - | -
GD1B2te_REV: Gd1b2 hs transport (reversible) | Gd1Beta [extracellular] => Gd1Beta [cytoplasm] | several | - | - | -
GD1Cte: Gd1c hs  transport | Gd1C [cytoplasm] => Gd1C [extracellular] | several | - | - | -
GD1Cte_REV: Gd1c hs  transport (reversible) | Gd1C [extracellular] => Gd1C [cytoplasm] | several | - | - | -
GLCNte: Assumed Passive Diffusion into Extracellular Space | D-Gluconate [cytoplasm] => D-Gluconate [extracellular] | several | - | - | -
GLCNte_REV: Assumed Passive Diffusion into Extracellular Space (reversible) | D-Gluconate [extracellular] => D-Gluconate [cytoplasm] | several | - | - | -
GLCRt1: Transport by Glut-5 Transporter into Extracellular Space | D-Glucarate [extracellular] => D-Glucarate [cytoplasm] | several | - | Slc2a5 | -
GLCRt1_REV: Transport by Glut-5 Transporter into Extracellular Space (reversible) | D-Glucarate [cytoplasm] => D-Glucarate [extracellular] | several | - | Slc2a5 | -
GLCURtr: Transport of D-Glucuronate | D-Glucuronate [extracellular] => D-Glucuronate [cytoplasm] | several | - | - | -
GLCURtr_REV: Transport of D-Glucuronate (reversible) | D-Glucuronate [cytoplasm] => D-Glucuronate [extracellular] | several | - | - | -
GLNASNGLNt_EXP_1: Transport of GlnAsnGln, Extracellular | Glutaminyl-Asparaginyl-Glutamine [extracellular] + H+ [extracellular] => Glutaminyl-Asparaginyl-Glutamine [cytoplasm] + H+ [cytoplasm] | several | - | Slc15a1 | -
GLNASNGLNt_REV_EXP_1: Transport of GlnAsnGln, Extracellular (reversible) | Glutaminyl-Asparaginyl-Glutamine [cytoplasm] + H+ [cytoplasm] => Glutaminyl-Asparaginyl-Glutamine [extracellular] + H+ [extracellular] | several | - | Slc15a1 | -
GLNASNGLNt_EXP_2: Transport of GlnAsnGln, Extracellular | Glutaminyl-Asparaginyl-Glutamine [extracellular] + H+ [extracellular] => Glutaminyl-Asparaginyl-Glutamine [cytoplasm] + H+ [cytoplasm] | several | - | Slc15a2 | -
GLNASNGLNt_REV_EXP_2: Transport of GlnAsnGln, Extracellular (reversible) | Glutaminyl-Asparaginyl-Glutamine [cytoplasm] + H+ [cytoplasm] => Glutaminyl-Asparaginyl-Glutamine [extracellular] + H+ [extracellular] | several | - | Slc15a2 | -
GLNHISHISt_EXP_1: Transport of GlnHisHis, Extracellular | Glutaminyl-Histidyl-Histidine [extracellular] + H+ [extracellular] => Glutaminyl-Histidyl-Histidine [cytoplasm] + H+ [cytoplasm] | several | - | Slc15a1 | -
GLNHISHISt_REV_EXP_1: Transport of GlnHisHis, Extracellular (reversible) | Glutaminyl-Histidyl-Histidine [cytoplasm] + H+ [cytoplasm] => Glutaminyl-Histidyl-Histidine [extracellular] + H+ [extracellular] | several | - | Slc15a1 | -
GLNHISHISt_EXP_2: Transport of GlnHisHis, Extracellular | Glutaminyl-Histidyl-Histidine [extracellular] + H+ [extracellular] => Glutaminyl-Histidyl-Histidine [cytoplasm] + H+ [cytoplasm] | several | - | Slc15a2 | -
GLNHISHISt_REV_EXP_2: Transport of GlnHisHis, Extracellular (reversible) | Glutaminyl-Histidyl-Histidine [cytoplasm] + H+ [cytoplasm] => Glutaminyl-Histidyl-Histidine [extracellular] + H+ [extracellular] | several | - | Slc15a2 | -
GLNHISLYSt_EXP_1: Transport of GlnHisLys, Extracellular | Glutaminyl-Histidyl-Lysine [extracellular] + H+ [extracellular] => Glutaminyl-Histidyl-Lysine [cytoplasm] + H+ [cytoplasm] | several | - | Slc15a1 | -
GLNHISLYSt_REV_EXP_1: Transport of GlnHisLys, Extracellular (reversible) | Glutaminyl-Histidyl-Lysine [cytoplasm] + H+ [cytoplasm] => Glutaminyl-Histidyl-Lysine [extracellular] + H+ [extracellular] | several | - | Slc15a1 | -
GLNHISLYSt_EXP_2: Transport of GlnHisLys, Extracellular | Glutaminyl-Histidyl-Lysine [extracellular] + H+ [extracellular] => Glutaminyl-Histidyl-Lysine [cytoplasm] + H+ [cytoplasm] | several | - | Slc15a2 | -
GLNHISLYSt_REV_EXP_2: Transport of GlnHisLys, Extracellular (reversible) | Glutaminyl-Histidyl-Lysine [cytoplasm] + H+ [cytoplasm] => Glutaminyl-Histidyl-Lysine [extracellular] + H+ [extracellular] | several | - | Slc15a2 | -
GLNLYSLYSt_EXP_1: Transport of GlnLysLys, Extracellular | Glutaminyl-Lysyl-Lysine [extracellular] + H+ [extracellular] => Glutaminyl-Lysyl-Lysine [cytoplasm] + H+ [cytoplasm] | several | - | Slc15a1 | -
GLNLYSLYSt_REV_EXP_1: Transport of GlnLysLys, Extracellular (reversible) | Glutaminyl-Lysyl-Lysine [cytoplasm] + H+ [cytoplasm] => Glutaminyl-Lysyl-Lysine [extracellular] + H+ [extracellular] | several | - | Slc15a1 | -
GLNLYSLYSt_EXP_2: Transport of GlnLysLys, Extracellular | Glutaminyl-Lysyl-Lysine [extracellular] + H+ [extracellular] => Glutaminyl-Lysyl-Lysine [cytoplasm] + H+ [cytoplasm] | several | - | Slc15a2 | -
GLNLYSLYSt_REV_EXP_2: Transport of GlnLysLys, Extracellular (reversible) | Glutaminyl-Lysyl-Lysine [cytoplasm] + H+ [cytoplasm] => Glutaminyl-Lysyl-Lysine [extracellular] + H+ [extracellular] | several | - | Slc15a2 | -
GLNLYSTRPt_EXP_1: Transport of GlnLysTrp, Extracellular | Glutaminyl-Lysyl-Tryptophan [extracellular] + H+ [extracellular] => Glutaminyl-Lysyl-Tryptophan [cytoplasm] + H+ [cytoplasm] | several | - | Slc15a1 | -
GLNLYSTRPt_REV_EXP_1: Transport of GlnLysTrp, Extracellular (reversible) | Glutaminyl-Lysyl-Tryptophan [cytoplasm] + H+ [cytoplasm] => Glutaminyl-Lysyl-Tryptophan [extracellular] + H+ [extracellular] | several | - | Slc15a1 | -
GLNLYSTRPt_EXP_2: Transport of GlnLysTrp, Extracellular | Glutaminyl-Lysyl-Tryptophan [extracellular] + H+ [extracellular] => Glutaminyl-Lysyl-Tryptophan [cytoplasm] + H+ [cytoplasm] | several | - | Slc15a2 | -
GLNLYSTRPt_REV_EXP_2: Transport of GlnLysTrp, Extracellular (reversible) | Glutaminyl-Lysyl-Tryptophan [cytoplasm] + H+ [cytoplasm] => Glutaminyl-Lysyl-Tryptophan [extracellular] + H+ [extracellular] | several | - | Slc15a2 | -
GLNPROGLUt_EXP_1: Transport of GlnProGlu, Extracellular | Glutaminyl-Prolyl-Glutamate [extracellular] + H+ [extracellular] => Glutaminyl-Prolyl-Glutamate [cytoplasm] + H+ [cytoplasm] | several | - | Slc15a1 | -
GLNPROGLUt_REV_EXP_1: Transport of GlnProGlu, Extracellular (reversible) | Glutaminyl-Prolyl-Glutamate [cytoplasm] + H+ [cytoplasm] => Glutaminyl-Prolyl-Glutamate [extracellular] + H+ [extracellular] | several | - | Slc15a1 | -
GLNPROGLUt_EXP_2: Transport of GlnProGlu, Extracellular | Glutaminyl-Prolyl-Glutamate [extracellular] + H+ [extracellular] => Glutaminyl-Prolyl-Glutamate [cytoplasm] + H+ [cytoplasm] | several | - | Slc15a2 | -
GLNPROGLUt_REV_EXP_2: Transport of GlnProGlu, Extracellular (reversible) | Glutaminyl-Prolyl-Glutamate [cytoplasm] + H+ [cytoplasm] => Glutaminyl-Prolyl-Glutamate [extracellular] + H+ [extracellular] | several | - | Slc15a2 | -
GLNTRPGLUt_EXP_1: Transport of GlnTrpGlu, Extracellular | Glutaminyl-Tryptophanyl-Glutamate [extracellular] + H+ [extracellular] => Glutaminyl-Tryptophanyl-Glutamate [cytoplasm] + H+ [cytoplasm] | several | - | Slc15a1 | -
GLNTRPGLUt_REV_EXP_1: Transport of GlnTrpGlu, Extracellular (reversible) | Glutaminyl-Tryptophanyl-Glutamate [cytoplasm] + H+ [cytoplasm] => Glutaminyl-Tryptophanyl-Glutamate [extracellular] + H+ [extracellular] | several | - | Slc15a1 | -
GLNTRPGLUt_EXP_2: Transport of GlnTrpGlu, Extracellular | Glutaminyl-Tryptophanyl-Glutamate [extracellular] + H+ [extracellular] => Glutaminyl-Tryptophanyl-Glutamate [cytoplasm] + H+ [cytoplasm] | several | - | Slc15a2 | -
GLNTRPGLUt_REV_EXP_2: Transport of GlnTrpGlu, Extracellular (reversible) | Glutaminyl-Tryptophanyl-Glutamate [cytoplasm] + H+ [cytoplasm] => Glutaminyl-Tryptophanyl-Glutamate [extracellular] + H+ [extracellular] | several | - | Slc15a2 | -
GLNTYRLEUt_EXP_1: Transport of GlntyrLeu, Extracellular | Glutaminyl-Tyrosyl-Leucine [extracellular] + H+ [extracellular] => Glutaminyl-Tyrosyl-Leucine [cytoplasm] + H+ [cytoplasm] | several | - | Slc15a1 | -
GLNTYRLEUt_REV_EXP_1: Transport of GlntyrLeu, Extracellular (reversible) | Glutaminyl-Tyrosyl-Leucine [cytoplasm] + H+ [cytoplasm] => Glutaminyl-Tyrosyl-Leucine [extracellular] + H+ [extracellular] | several | - | Slc15a1 | -
GLNTYRLEUt_EXP_2: Transport of GlntyrLeu, Extracellular | Glutaminyl-Tyrosyl-Leucine [extracellular] + H+ [extracellular] => Glutaminyl-Tyrosyl-Leucine [cytoplasm] + H+ [cytoplasm] | several | - | Slc15a2 | -
GLNTYRLEUt_REV_EXP_2: Transport of GlntyrLeu, Extracellular (reversible) | Glutaminyl-Tyrosyl-Leucine [cytoplasm] + H+ [cytoplasm] => Glutaminyl-Tyrosyl-Leucine [extracellular] + H+ [extracellular] | several | - | Slc15a2 | -
GLUARGLEUt_EXP_1: Transport of GluArgLeu, Extracellular | Glutaminyl-Arginyl-Leucine [extracellular] + H+ [extracellular] => Glutaminyl-Arginyl-Leucine [cytoplasm] + H+ [cytoplasm] | several | - | Slc15a1 | -
GLUARGLEUt_REV_EXP_1: Transport of GluArgLeu, Extracellular (reversible) | Glutaminyl-Arginyl-Leucine [cytoplasm] + H+ [cytoplasm] => Glutaminyl-Arginyl-Leucine [extracellular] + H+ [extracellular] | several | - | Slc15a1 | -
GLUARGLEUt_EXP_2: Transport of GluArgLeu, Extracellular | Glutaminyl-Arginyl-Leucine [extracellular] + H+ [extracellular] => Glutaminyl-Arginyl-Leucine [cytoplasm] + H+ [cytoplasm] | several | - | Slc15a2 | -
GLUARGLEUt_REV_EXP_2: Transport of GluArgLeu, Extracellular (reversible) | Glutaminyl-Arginyl-Leucine [cytoplasm] + H+ [cytoplasm] => Glutaminyl-Arginyl-Leucine [extracellular] + H+ [extracellular] | several | - | Slc15a2 | -
GLUASNLEUt_EXP_1: Transport of GluAsnLeu, Extracellular | Glutaminyl-Asparaginyl-Leucine [extracellular] + H+ [extracellular] => Glutaminyl-Asparaginyl-Leucine [cytoplasm] + H+ [cytoplasm] | several | - | Slc15a1 | -
GLUASNLEUt_REV_EXP_1: Transport of GluAsnLeu, Extracellular (reversible) | Glutaminyl-Asparaginyl-Leucine [cytoplasm] + H+ [cytoplasm] => Glutaminyl-Asparaginyl-Leucine [extracellular] + H+ [extracellular] | several | - | Slc15a1 | -
GLUASNLEUt_EXP_2: Transport of GluAsnLeu, Extracellular | Glutaminyl-Asparaginyl-Leucine [extracellular] + H+ [extracellular] => Glutaminyl-Asparaginyl-Leucine [cytoplasm] + H+ [cytoplasm] | several | - | Slc15a2 | -
GLUASNLEUt_REV_EXP_2: Transport of GluAsnLeu, Extracellular (reversible) | Glutaminyl-Asparaginyl-Leucine [cytoplasm] + H+ [cytoplasm] => Glutaminyl-Asparaginyl-Leucine [extracellular] + H+ [extracellular] | several | - | Slc15a2 | -
GLUGLUt_EXP_1: Transport of GluGlu, Extracellular | Glutamyl-Glutamate [extracellular] + H+ [extracellular] => Glutamyl-Glutamate [cytoplasm] + H+ [cytoplasm] | several | - | Slc15a1 | -
GLUGLUt_REV_EXP_1: Transport of GluGlu, Extracellular (reversible) | Glutamyl-Glutamate [cytoplasm] + H+ [cytoplasm] => Glutamyl-Glutamate [extracellular] + H+ [extracellular] | several | - | Slc15a1 | -
GLUGLUt_EXP_2: Transport of GluGlu, Extracellular | Glutamyl-Glutamate [extracellular] + H+ [extracellular] => Glutamyl-Glutamate [cytoplasm] + H+ [cytoplasm] | several | - | Slc15a2 | -
GLUGLUt_REV_EXP_2: Transport of GluGlu, Extracellular (reversible) | Glutamyl-Glutamate [cytoplasm] + H+ [cytoplasm] => Glutamyl-Glutamate [extracellular] + H+ [extracellular] | several | - | Slc15a2 | -
GLUILELYSt_EXP_1: Transport of GluIleLys, Extracellular | Glutamyl-Isoleucyl-Lysine [extracellular] + H+ [extracellular] => Glutamyl-Isoleucyl-Lysine [cytoplasm] + H+ [cytoplasm] | several | - | Slc15a1 | -
GLUILELYSt_REV_EXP_1: Transport of GluIleLys, Extracellular (reversible) | Glutamyl-Isoleucyl-Lysine [cytoplasm] + H+ [cytoplasm] => Glutamyl-Isoleucyl-Lysine [extracellular] + H+ [extracellular] | several | - | Slc15a1 | -
GLUILELYSt_EXP_2: Transport of GluIleLys, Extracellular | Glutamyl-Isoleucyl-Lysine [extracellular] + H+ [extracellular] => Glutamyl-Isoleucyl-Lysine [cytoplasm] + H+ [cytoplasm] | several | - | Slc15a2 | -
GLUILELYSt_REV_EXP_2: Transport of GluIleLys, Extracellular (reversible) | Glutamyl-Isoleucyl-Lysine [cytoplasm] + H+ [cytoplasm] => Glutamyl-Isoleucyl-Lysine [extracellular] + H+ [extracellular] | several | - | Slc15a2 | -
GLULEUt_EXP_1: Transport of GluLeu, Extracellular | Glutamyl-Leucine [extracellular] + H+ [extracellular] => Glutamyl-Leucine [cytoplasm] + H+ [cytoplasm] | several | - | Slc15a1 | -
GLULEUt_REV_EXP_1: Transport of GluLeu, Extracellular (reversible) | Glutamyl-Leucine [cytoplasm] + H+ [cytoplasm] => Glutamyl-Leucine [extracellular] + H+ [extracellular] | several | - | Slc15a1 | -
GLULEUt_EXP_2: Transport of GluLeu, Extracellular | Glutamyl-Leucine [extracellular] + H+ [extracellular] => Glutamyl-Leucine [cytoplasm] + H+ [cytoplasm] | several | - | Slc15a2 | -